One subsystem of 1261064.4 (emmamglass/bacterialvaginosis_interactions), a genome-scale metabolic model of Gardnerella vaginalis JCP8066: 17 reactions and 23 genes.
The model file names no subsystems; reactions are grouped by the subsystem or pathway that their identifiers have in BiGG, VMH, KEGG or MetaCyc, so a group may be only a fragment of its pathway.
Identifiers like gvg:HMPREF0421_20056 are KEGG genes, often of other species, which seem to stand in for this genome's matching genes.

1. 1,6-Diphosphofructose aldolase, EC 4.1.2.13
   1,6-di-O-phosphonato-beta-D-fructofuranose <-> Glycerone-phosphate + Glyceraldehyde3-phosphate  (cytosol)
   Genes: gvg:HMPREF0421_20056

2. Triosephosphate Isomerase, EC 5.3.1.1
   Glyceraldehyde3-phosphate <-> Glycerone-phosphate  (cytosol)
   Genes: gvg:HMPREF0421_20768

3. 3-phosphoglyceraldehyde dehydrogenase, EC 1.2.1.12, 1.2.1.59
   NAD + Phosphate + Glyceraldehyde3-phosphate <-> NADH + H+ + 1,3-Bisphospho-D-glycerate  (cytosol)
   Genes: gvg:HMPREF0421_21168

4. 3-PGK, EC 2.7.2.3
   ATP + 3-Phosphoglycerate <-> 1,3-Bisphospho-D-glycerate + ADP  (cytosol)
   Genes: gvg:HMPREF0421_20767 or dsd:GD606_04755

5. ALCOHOL-DEHYDROG-RXN, EC 1.1.1.1, 1.1.1.71
   Ethanol + NAD <-> NADH + H+ + Acetaldehyde  (cytosol)
   Genes: gvh:HMPREF9231_0240 or gvg:HMPREF0421_20841

6. 2-Phospho-D-glycerate 2,3-phosphomutase, EC 5.4.2.1, 5.4.2.11, 5.4.2.12
   3-Phosphoglycerate <-> 2-Phospho-D-glycerate  (cytosol)
   Genes: gvg:HMPREF0421_20538 or mib:UY43_C0001G0586 or bcho:BcFMB_06125 or agf:ET445_09960 or bths:CNY62_11350

7. 14-3-2-protein, EC 4.2.1.11
   2-Phospho-D-glycerate <-> H2O + Phosphoenolpyruvate  (cytosol)
   Genes: gvg:HMPREF0421_20718

8. ATP:pyruvate 2-O-phosphotransferase, EC 2.7.1.40
   ADP + Phosphoenolpyruvate + H+ <-> ATP + Pyruvate  (cytosol)
   Genes: gvg:HMPREF0421_20976

9. (S)-Lactate:NAD+ oxidoreductase, EC 1.1.1.27
   L-Lactate + NAD <-> NADH + Pyruvate + H+  (cytosol)
   Genes: gvg:HMPREF0421_20527 or gva:HMPREF0424_0663

10. pyruvate dehydrogenase E1 component alpha subunit, EC 1.2.4.1, 2.2.1.6, 4.1.1.1
   Pyruvate + TPP + H+ -> CO2 + 2-Hydroxyethyl-ThPP  (cytosol)
   Genes: gvg:HMPREF0421_20896

11. Glucokinase, EC 2.7.1.1, 2.7.1.2
   ATP + beta-D-Glucose <-> beta-D-Glucose 6-phosphate + ADP + H+  (cytosol)
   Genes: vne:CFK40_09530 or gvg:HMPREF0421_20897

12. Glucose-6-Phosphate Isomerase, EC 5.1.3.15, 5.3.1.9
   D-glucose-6-phosphate <-> beta-D-Glucose 6-phosphate  (cytosol)
   Genes: gvh:HMPREF9231_0314

13. Glucose-6-Phosphate Isomerase, EC 5.3.1.9
   beta-D-Glucose 6-phosphate <-> D-fructose-6-phosphate  (cytosol)
   Genes: gvh:HMPREF9231_0314

14. Alpha-D-Glucose-1-Phosphate Phosphohydrolase, EC 3.1.3.10
   H2O + Glucose-1-phosphate -> Phosphate + ALPHA-D-GLUCOSE  (cytosol)
   Genes: gvh:HMPREF9231_1023

15. ATP:alpha-D-glucose 6-phosphotransferase, EC 2.7.1.1, 2.7.1.2
   ATP + ALPHA-D-GLUCOSE <-> 6-O-phosphonato-alpha-D-glucopyranose + ADP + H+  (cytosol)
   Genes: vne:CFK40_09530 or gvg:HMPREF0421_20897

16. RXN-6182, EC 5.3.1.9
   6-O-phosphonato-alpha-D-glucopyranose <-> 6-O-phosphonato-beta-D-fructofuranose  (cytosol)
   Genes: gvh:HMPREF9231_0314

17. Phosphoglucomutase, EC 5.4.2.2, 5.4.2.5
   Glucose-1-phosphate <-> D-glucose-6-phosphate  (cytosol)
   Genes: stur:STURON_00823 or gva:HMPREF0424_0298

Subsystem: Glycolysis / Gluconeogenesis